EMBL GEMs Butyrivibrio fibrisolvens DSM 3071: Transport, Outer Membrane Porin
Organism: Butyrivibrio fibrisolvens DSM 3071
57 reactions and 1 gene.
The model file names no subsystems; reactions are grouped by the subsystem or pathway that their identifiers have in BiGG, VMH, KEGG or MetaCyc, so a group may be only a fragment of its pathway.

reaction | equation | compartment | EC | gene rule | PMID
23CAMPtex: 23cAMP transport via diffusion (extracellular to periplasm) | 2',3'-Cyclic AMP [extracellular space] <=> 2',3'-Cyclic AMP [periplasm] | several | - | - | -
23CCMPtex: 23cCMP transport via diffusion (extracellular to periplasm) | 2',3'-Cyclic CMP [extracellular space] <=> 2',3'-Cyclic CMP [periplasm] | several | - | - | -
23CGMPtex: 23cGMP transport via diffusion (extracellular to periplasm) | 2',3'-Cyclic GMP [extracellular space] <=> 2',3'-Cyclic GMP [periplasm] | several | - | - | -
23CUMPtex: 23cUMP transport via diffusion (extracellular to periplasm) | 2',3'-Cyclic UMP [extracellular space] <=> 2',3'-Cyclic UMP [periplasm] | several | - | - | -
4HBAtex: 4-hydroxy-benzyl alcohol transport via diffusion (extracellular to periplasm) | 4-Hydroxy-benzyl alcohol [extracellular space] <=> 4-Hydroxy-benzyl alcohol [periplasm] | several | - | WAA20_RS10775 [WP_073387021_1] | -
ACtex: Acetate transport via diffusion (extracellular to periplasm) | Acetate [extracellular space] <=> Acetate [periplasm] | several | - | WAA20_RS10775 [WP_073387021_1] | -
ADEtex: Adenine transport via diffusion (extracellular to periplasm) | Adenine [extracellular space] <=> Adenine [periplasm] | several | - | - | -
ASPtex: L-aspartate transport via diffusion (extracellular to periplasm) | L-Aspartate [extracellular space] <=> L-Aspartate [periplasm] | several | - | - | -
BUTtex: Butyrate transport via diffusion (extracellular to periplasm) | Butyrate (n-C4:0) [extracellular space] <=> Butyrate (n-C4:0) [periplasm] | several | - | WAA20_RS10775 [WP_073387021_1] | -
CA2tex: Calcium (Ca+2) transport via diffusion (extracellular to periplasm) | Calcium [extracellular space] <=> Calcium [periplasm] | several | 3.6.3.8 | WAA20_RS10775 [WP_073387021_1] | -
CD2tex: Cadmium (Cd+2) transport via diffusion (extracellular to periplasm) | Cadmium [extracellular space] <=> Cadmium [periplasm] | several | - | WAA20_RS10775 [WP_073387021_1] | -
CGLYtex: L-Cysteinylglycine transport via diffusion (extracellular to periplasm) | Cys-Gly [extracellular space] <=> Cys-Gly [periplasm] | several | - | - | -
CLtex: Chloride (Cl-1) transport via diffusion (extracellular to periplasm) | Chloride [extracellular space] <=> Chloride [periplasm] | several | - | WAA20_RS10775 [WP_073387021_1] | -
CO2tex: CO2 transport via diffusion (extracellular to periplasm) | CO2 [extracellular space] <=> CO2 [periplasm] | several | - | WAA20_RS10775 [WP_073387021_1] | -
CU2tex: Copper (Cu+2) transport via diffusion (extracellular to periplasm) | Cu2+ [extracellular space] <=> Cu2+ [periplasm] | several | - | WAA20_RS10775 [WP_073387021_1] | -
CYStex: L-cysteine transport via diffusion (extracellular to periplasm) | L-Cysteine [extracellular space] <=> L-Cysteine [periplasm] | several | - | - | -
DCAtex: Decanoate transport via diffusion (extracellular to periplasm) | Decanoate (n-C10:0) [extracellular space] <=> Decanoate (n-C10:0) [periplasm] | several | - | - | -
ETOHtex: Ethanol transport via diffusion (extracellular to periplasm) | Ethanol [extracellular space] <=> Ethanol [periplasm] | several | - | WAA20_RS10775 [WP_073387021_1] | -
FE2tex: Iron (II) transport via diffusion (extracellular to periplasm) | Fe2+ [extracellular space] <=> Fe2+ [periplasm] | several | - | WAA20_RS10775 [WP_073387021_1] | -
FE3tex: Iron (III) transport via diffusion (extracellular to periplasm) | Fe3+ [extracellular space] <=> Fe3+ [periplasm] | several | - | WAA20_RS10775 [WP_073387021_1] | -
FORtex: Formate transport via diffusion (extracellular to periplasm) | Formate [extracellular space] <=> Formate [periplasm] | several | - | WAA20_RS10775 [WP_073387021_1] | -
G3PEtex: Glycero-3-phosphoethanolamine transport via diffusion (extracellular to periplasm) | Sn-Glycero-3-phosphoethanolamine [extracellular space] <=> Sn-Glycero-3-phosphoethanolamine [periplasm] | several | - | - | -
GALURtex: D-galacturonate transport via diffusion (extracellular to periplasm) | D-Galacturonate [extracellular space] <=> D-Galacturonate [periplasm] | several | - | WAA20_RS10775 [WP_073387021_1] | -
GLCURtex: D-glucuronat transport via diffusion (extracellular to periplasm) | D-Glucuronate [extracellular space] <=> D-Glucuronate [periplasm] | several | - | WAA20_RS10775 [WP_073387021_1] | -
GLYC3Ptex: Glycerol-3-phosphate transport via diffusion (extracellular to periplasm) | Glycerol 3-phosphate [extracellular space] <=> Glycerol 3-phosphate [periplasm] | several | - | - | -
GLYCtex: Glycerol transport via diffusion (extracellular to periplasm) | Glycerol [extracellular space] <=> Glycerol [periplasm] | several | - | WAA20_RS10775 [WP_073387021_1] | -
H2Otex: H2O transport via diffusion (extracellular to periplasm) | H2O [extracellular space] <=> H2O [periplasm] | several | - | WAA20_RS10775 [WP_073387021_1] (can also be spontaneous) | -
H2Stex: H2s transport via diffusion (extracellular to periplasm) | Hydrogen sulfide [extracellular space] <=> Hydrogen sulfide [periplasm] | several | - | - | -
H2tex: Hydrogen transport via diffusion (extracellular to periplasm) | H2 [extracellular space] <=> H2 [periplasm] | several | - | WAA20_RS10775 [WP_073387021_1] | -
Htex: Proton transport via diffusion (extracellular to periplasm) | H+ [extracellular space] <=> H+ [periplasm] | several | - | WAA20_RS10775 [WP_073387021_1] | -
HXAtex: Hexanoate transport via diffusion (extracellular to periplasm) | Hexanoate (n-C6:0) [extracellular space] <=> Hexanoate (n-C6:0) [periplasm] | several | - | - | -
Ktex: Potassium transport via diffusion (extracellular to periplasm) | Potassium [extracellular space] <=> Potassium [periplasm] | several | - | WAA20_RS10775 [WP_073387021_1] | -
LALALGLUtex: L-alanyl-L-glutamate transport via diffusion (extracellular to periplasm) | L-alanine-L-glutamate [extracellular space] <=> L-alanine-L-glutamate [periplasm] | several | - | - | -
LCTStex: Lactose transport via diffusion (extracellular to periplasm) | Lactose [extracellular space] <=> Lactose [periplasm] | several | - | - | -
LEUtex: L-leucine transport via diffusion (extracellular to periplasm) | L-Leucine [extracellular space] <=> L-Leucine [periplasm] | several | - | WAA20_RS10775 [WP_073387021_1] | -
LYStex: L-lysine transport via diffusion (extracellular to periplasm) | L-Lysine [extracellular space] <=> L-Lysine [periplasm] | several | - | WAA20_RS10775 [WP_073387021_1] | -
LYXtex: L-Lyxose transport via diffusion (extracellular to periplasm) | L-Lyxose [extracellular space] <=> L-Lyxose [periplasm] | several | - | - | -
MEOHtex: Methanol transport via diffusion (extracellular to periplasm) | Methanol [extracellular space] <=> Methanol [periplasm] | several | - | WAA20_RS10775 [WP_073387021_1] | -
MG2tex: Magnesium (Mg+2) transport via diffusion (extracellular to periplasm) | Magnesium [extracellular space] <=> Magnesium [periplasm] | several | - | WAA20_RS10775 [WP_073387021_1] | -
MNtex: Manganese (Mn+2) transport via diffusion (extracellular to periplasm) | Mn2+ [extracellular space] <=> Mn2+ [periplasm] | several | - | WAA20_RS10775 [WP_073387021_1] | -
NAtex: Sodium transport via diffusion (extracellular to periplasm) | Sodium [extracellular space] <=> Sodium [periplasm] | several | - | WAA20_RS10775 [WP_073387021_1] | -
NH4tex: Ammonia transport via diffusion (extracellular to periplasm) | Ammonium [extracellular space] <=> Ammonium [periplasm] | several | - | WAA20_RS10775 [WP_073387021_1] (can also be spontaneous) | -
NI2tex: Nickel transport via diffusion (extracellular to periplasm) | Nickel [extracellular space] <=> Nickel [periplasm] | several | - | WAA20_RS10775 [WP_073387021_1] | -
NO2tex: Nitrite transport via diffusion (extracellular to periplasm) | Nitrite [extracellular space] <=> Nitrite [periplasm] | several | - | WAA20_RS10775 [WP_073387021_1] | -
NO3tex: Nitrate transport via diffusion (extracellular to periplasm) | Nitrate [extracellular space] <=> Nitrate [periplasm] | several | - | WAA20_RS10775 [WP_073387021_1] | -
OCTAtex: Octanoate transport via diffusion (extracellular to periplasm) | Octanoate (n-C8:0) [extracellular space] <=> Octanoate (n-C8:0) [periplasm] | several | - | - | -
PItex: Phosphate transport via diffusion (extracellular to periplasm) | Phosphate [extracellular space] <=> Phosphate [periplasm] | several | - | WAA20_RS10775 [WP_073387021_1] | -
PPAtex: Propionate transport via diffusion | Propionate (n-C3:0) [extracellular space] <=> Propionate (n-C3:0) [periplasm] | several | - | WAA20_RS10775 [WP_073387021_1] | -
PROGLYtex: L-Prolinylglycine transport via diffusion (extracellular to periplasm) | L-Prolinylglycine [extracellular space] <=> L-Prolinylglycine [periplasm] | several | - | - | -
PYRtex: Pyruvate transport via diffusion (extracellular to periplasm) | Pyruvate [extracellular space] <=> Pyruvate [periplasm] | several | - | WAA20_RS10775 [WP_073387021_1] | -
RAFFtex: Raffinose transport transport via diffusion extracellular to periplasm | Raffinose [extracellular space] <=> Raffinose [periplasm] | several | - | - | -
RIBtex: Ribose transport via diffusion (extracellular to periplasm) | D-Ribose [extracellular space] <=> D-Ribose [periplasm] | several | - | - | -
SO3tex: Sulfite transport via diffusion (extracellular to periplasm) | Sulfite [extracellular space] <=> Sulfite [periplasm] | several | - | WAA20_RS10775 [WP_073387021_1] | -
SO4tex: Sulfate transport via diffusion (extracellular to periplasm) | Sulfate [extracellular space] <=> Sulfate [periplasm] | several | - | WAA20_RS10775 [WP_073387021_1] | -
TSULtex: Thiosulfate transport via diffusion (extracellular to periplasm) | Thiosulfate [extracellular space] <=> Thiosulfate [periplasm] | several | - | WAA20_RS10775 [WP_073387021_1] | -
VALtex: L-valine transport via diffusion (extracellular to periplasm) | L-Valine [extracellular space] <=> L-Valine [periplasm] | several | - | WAA20_RS10775 [WP_073387021_1] | -
Zn2tex: Zinc (Zn+2) transport via diffusion (extracellular to periplasm) | Zinc [extracellular space] <=> Zinc [periplasm] | several | - | WAA20_RS10775 [WP_073387021_1] | -